Reactions with no subsystem in Homo sapiens (part 32 of 33)
Subsystem of MCF7_ecModel_deletions_AcCoA (SysBioChalmers/EnzymeConstrained_humanModels), a genome-scale metabolic model of Homo sapiens. It holds 8118 reactions and 1753 genes.

reaction | equation | compartment | EC | gene rule | PMID
(reversible) (No2) | 0.00957854 prot_O14975 [extracellular] + pmet_HMR_0213_REV [cytosol] => AMP [cytosol] + pentadecanoyl-CoA [cytosol] + PPi [cytosol] | several | - | SLC27A2 | -
(reversible) (No3) | 0.00957854 prot_P33121 [extracellular] + pmet_HMR_0213_REV [cytosol] => AMP [cytosol] + pentadecanoyl-CoA [cytosol] + PPi [cytosol] | several | - | ACSL1 | -
(reversible) (No1) | 0.00957854 prot_O95573 [extracellular] + pmet_HMR_0217_REV [cytosol] => AMP [cytosol] + palmitoyl-CoA [cytosol] + PPi [cytosol] | several | - | ACSL3 | -
(reversible) (No2) | 0.00957854 prot_O14975 [extracellular] + pmet_HMR_0217_REV [cytosol] => AMP [cytosol] + palmitoyl-CoA [cytosol] + PPi [cytosol] | several | - | SLC27A2 | -
(reversible) (No3) | 0.00957854 prot_P33121 [extracellular] + pmet_HMR_0217_REV [cytosol] => AMP [cytosol] + palmitoyl-CoA [cytosol] + PPi [cytosol] | several | - | ACSL1 | -
(reversible) (No1) | 0.00957854 prot_O95573 [extracellular] + pmet_HMR_0226_REV [cytosol] => AMP [cytosol] + palmitoleoyl-CoA [cytosol] + PPi [cytosol] | several | - | ACSL3 | -
(reversible) (No2) | 0.00957854 prot_O14975 [extracellular] + pmet_HMR_0226_REV [cytosol] => AMP [cytosol] + palmitoleoyl-CoA [cytosol] + PPi [cytosol] | several | - | SLC27A2 | -
(reversible) (No3) | 0.00957854 prot_P33121 [extracellular] + pmet_HMR_0226_REV [cytosol] => AMP [cytosol] + palmitoleoyl-CoA [cytosol] + PPi [cytosol] | several | - | ACSL1 | -
(reversible) (No1) | 0.00957854 prot_O95573 [extracellular] + pmet_HMR_0233_REV [cytosol] => 7-hexadecenoyl-CoA [cytosol] + AMP [cytosol] + PPi [cytosol] | several | - | ACSL3 | -
(reversible) (No2) | 0.00957854 prot_O14975 [extracellular] + pmet_HMR_0233_REV [cytosol] => 7-hexadecenoyl-CoA [cytosol] + AMP [cytosol] + PPi [cytosol] | several | - | SLC27A2 | -
(reversible) (No3) | 0.00957854 prot_P33121 [extracellular] + pmet_HMR_0233_REV [cytosol] => 7-hexadecenoyl-CoA [cytosol] + AMP [cytosol] + PPi [cytosol] | several | - | ACSL1 | -
(reversible) (No1) | 0.00957854 prot_O95573 [extracellular] + pmet_HMR_0237_REV [cytosol] => AMP [cytosol] + heptadecanoyl-CoA [cytosol] + PPi [cytosol] | several | - | ACSL3 | -
(reversible) (No2) | 0.00957854 prot_O14975 [extracellular] + pmet_HMR_0237_REV [cytosol] => AMP [cytosol] + heptadecanoyl-CoA [cytosol] + PPi [cytosol] | several | - | SLC27A2 | -
(reversible) (No3) | 0.00957854 prot_P33121 [extracellular] + pmet_HMR_0237_REV [cytosol] => AMP [cytosol] + heptadecanoyl-CoA [cytosol] + PPi [cytosol] | several | - | ACSL1 | -
(reversible) (No1) | 0.000231481 prot_O95573 [extracellular] + pmet_HMR_0241_REV [cytosol] => (10Z)-heptadecenoic acid [cytosol] + ATP [cytosol] + CoA [cytosol] | several | - | ACSL3 | -
(reversible) (No2) | 0.000231481 prot_O14975 [extracellular] + pmet_HMR_0241_REV [cytosol] => (10Z)-heptadecenoic acid [cytosol] + ATP [cytosol] + CoA [cytosol] | several | - | SLC27A2 | -
(reversible) (No3) | 0.000231481 prot_P33121 [extracellular] + pmet_HMR_0241_REV [cytosol] => (10Z)-heptadecenoic acid [cytosol] + ATP [cytosol] + CoA [cytosol] | several | - | ACSL1 | -
(reversible) (No1) | 0.00957854 prot_O95573 [extracellular] + pmet_HMR_0245_REV [cytosol] => 9-heptadecenoyl-CoA [cytosol] + AMP [cytosol] + PPi [cytosol] | several | - | ACSL3 | -
(reversible) (No2) | 0.00957854 prot_O14975 [extracellular] + pmet_HMR_0245_REV [cytosol] => 9-heptadecenoyl-CoA [cytosol] + AMP [cytosol] + PPi [cytosol] | several | - | SLC27A2 | -
(reversible) (No3) | 0.00957854 prot_P33121 [extracellular] + pmet_HMR_0245_REV [cytosol] => 9-heptadecenoyl-CoA [cytosol] + AMP [cytosol] + PPi [cytosol] | several | - | ACSL1 | -
(reversible) (No1) | 8.41751e-07 prot_P49753 [extracellular] + pmet_HMR_0249_REV [cytosol] => AMP [cytosol] + PPi [cytosol] + stearoyl-CoA [cytosol] | several | - | ACOT2 | -
(reversible) (No2) | 0.00957854 prot_O95573 [extracellular] + pmet_HMR_0249_REV [cytosol] => AMP [cytosol] + PPi [cytosol] + stearoyl-CoA [cytosol] | several | - | ACSL3 | -
(reversible) (No3) | 0.00957854 prot_O14975 [extracellular] + pmet_HMR_0249_REV [cytosol] => AMP [cytosol] + PPi [cytosol] + stearoyl-CoA [cytosol] | several | - | SLC27A2 | -
(reversible) (No4) | 0.00957854 prot_P33121 [extracellular] + pmet_HMR_0249_REV [cytosol] => AMP [cytosol] + PPi [cytosol] + stearoyl-CoA [cytosol] | several | - | ACSL1 | -
(reversible) (No5) | 8.41751e-07 prot_Q8N9L9 [extracellular] + pmet_HMR_0249_REV [cytosol] => AMP [cytosol] + PPi [cytosol] + stearoyl-CoA [cytosol] | several | - | ACOT4 | -
(reversible) (No1) | 0.000231481 prot_O95573 [extracellular] + pmet_HMR_0255_REV [cytosol] => (13Z)-octadecenoic acid [cytosol] + ATP [cytosol] + CoA [cytosol] | several | - | ACSL3 | -
(reversible) (No2) | 0.000231481 prot_O14975 [extracellular] + pmet_HMR_0255_REV [cytosol] => (13Z)-octadecenoic acid [cytosol] + ATP [cytosol] + CoA [cytosol] | several | - | SLC27A2 | -
(reversible) (No3) | 0.000231481 prot_P33121 [extracellular] + pmet_HMR_0255_REV [cytosol] => (13Z)-octadecenoic acid [cytosol] + ATP [cytosol] + CoA [cytosol] | several | - | ACSL1 | -
(reversible) (No1) | 0.00957854 prot_O95573 [extracellular] + pmet_HMR_0259_REV [cytosol] => AMP [cytosol] + cis-vaccenoyl-CoA [cytosol] + PPi [cytosol] | several | - | ACSL3 | -
(reversible) (No2) | 0.00957854 prot_O14975 [extracellular] + pmet_HMR_0259_REV [cytosol] => AMP [cytosol] + cis-vaccenoyl-CoA [cytosol] + PPi [cytosol] | several | - | SLC27A2 | -
(reversible) (No3) | 0.00957854 prot_P33121 [extracellular] + pmet_HMR_0259_REV [cytosol] => AMP [cytosol] + cis-vaccenoyl-CoA [cytosol] + PPi [cytosol] | several | - | ACSL1 | -
(reversible) (No1) | 0.00957854 prot_O95573 [extracellular] + pmet_HMR_0267_REV [cytosol] => (9E)-octadecenoyl-CoA [cytosol] + AMP [cytosol] + PPi [cytosol] | several | - | ACSL3 | -
(reversible) (No2) | 0.00957854 prot_O14975 [extracellular] + pmet_HMR_0267_REV [cytosol] => (9E)-octadecenoyl-CoA [cytosol] + AMP [cytosol] + PPi [cytosol] | several | - | SLC27A2 | -
(reversible) (No3) | 0.00957854 prot_P33121 [extracellular] + pmet_HMR_0267_REV [cytosol] => (9E)-octadecenoyl-CoA [cytosol] + AMP [cytosol] + PPi [cytosol] | several | - | ACSL1 | -
(reversible) (No1) | 0.00957854 prot_O95573 [extracellular] + pmet_HMR_0271_REV [cytosol] => (13Z)-octadecenoyl-CoA [cytosol] + AMP [cytosol] + PPi [cytosol] | several | - | ACSL3 | -
(reversible) (No2) | 0.00957854 prot_O14975 [extracellular] + pmet_HMR_0271_REV [cytosol] => (13Z)-octadecenoyl-CoA [cytosol] + AMP [cytosol] + PPi [cytosol] | several | - | SLC27A2 | -
(reversible) (No3) | 0.00957854 prot_P33121 [extracellular] + pmet_HMR_0271_REV [cytosol] => (13Z)-octadecenoyl-CoA [cytosol] + AMP [cytosol] + PPi [cytosol] | several | - | ACSL1 | -
(reversible) (No1) | 0.000231481 prot_O95573 [extracellular] + pmet_HMR_0275_REV [cytosol] => (6Z,9Z)-octadecadienoic acid [cytosol] + ATP [cytosol] + CoA [cytosol] | several | - | ACSL3 | -
(reversible) (No2) | 0.000231481 prot_O14975 [extracellular] + pmet_HMR_0275_REV [cytosol] => (6Z,9Z)-octadecadienoic acid [cytosol] + ATP [cytosol] + CoA [cytosol] | several | - | SLC27A2 | -
(reversible) (No3) | 0.000231481 prot_P33121 [extracellular] + pmet_HMR_0275_REV [cytosol] => (6Z,9Z)-octadecadienoic acid [cytosol] + ATP [cytosol] + CoA [cytosol] | several | - | ACSL1 | -
(reversible) (No1) | 0.00957854 prot_O95573 [extracellular] + pmet_HMR_0279_REV [cytosol] => AMP [cytosol] + nonadecanoyl-CoA [cytosol] + PPi [cytosol] | several | - | ACSL3 | -
(reversible) (No2) | 0.00957854 prot_O14975 [extracellular] + pmet_HMR_0279_REV [cytosol] => AMP [cytosol] + nonadecanoyl-CoA [cytosol] + PPi [cytosol] | several | - | SLC27A2 | -
(reversible) (No3) | 0.00957854 prot_P33121 [extracellular] + pmet_HMR_0279_REV [cytosol] => AMP [cytosol] + nonadecanoyl-CoA [cytosol] + PPi [cytosol] | several | - | ACSL1 | -
(reversible) (No1) | 0.00957854 prot_O95573 [extracellular] + pmet_HMR_0283_REV [cytosol] => AMP [cytosol] + eicosanoyl-CoA [cytosol] + PPi [cytosol] | several | - | ACSL3 | -
(reversible) (No2) | 0.00957854 prot_O14975 [extracellular] + pmet_HMR_0283_REV [cytosol] => AMP [cytosol] + eicosanoyl-CoA [cytosol] + PPi [cytosol] | several | - | SLC27A2 | -
(reversible) (No3) | 0.00957854 prot_P33121 [extracellular] + pmet_HMR_0283_REV [cytosol] => AMP [cytosol] + eicosanoyl-CoA [cytosol] + PPi [cytosol] | several | - | ACSL1 | -
(reversible) (No1) | 0.000231481 prot_O95573 [extracellular] + pmet_HMR_0289_REV [cytosol] => (13Z)-eicosenoic acid [cytosol] + ATP [cytosol] + CoA [cytosol] | several | - | ACSL3 | -
(reversible) (No2) | 0.000231481 prot_O14975 [extracellular] + pmet_HMR_0289_REV [cytosol] => (13Z)-eicosenoic acid [cytosol] + ATP [cytosol] + CoA [cytosol] | several | - | SLC27A2 | -
(reversible) (No3) | 0.000231481 prot_P33121 [extracellular] + pmet_HMR_0289_REV [cytosol] => (13Z)-eicosenoic acid [cytosol] + ATP [cytosol] + CoA [cytosol] | several | - | ACSL1 | -
(reversible) (No1) | 0.00957854 prot_O95573 [extracellular] + pmet_HMR_0293_REV [cytosol] => (11Z)-eicosenoyl-CoA [cytosol] + AMP [cytosol] + PPi [cytosol] | several | - | ACSL3 | -
(reversible) (No2) | 0.00957854 prot_O14975 [extracellular] + pmet_HMR_0293_REV [cytosol] => (11Z)-eicosenoyl-CoA [cytosol] + AMP [cytosol] + PPi [cytosol] | several | - | SLC27A2 | -
(reversible) (No3) | 0.00957854 prot_P33121 [extracellular] + pmet_HMR_0293_REV [cytosol] => (11Z)-eicosenoyl-CoA [cytosol] + AMP [cytosol] + PPi [cytosol] | several | - | ACSL1 | -
(reversible) (No1) | 0.000231481 prot_O95573 [extracellular] + pmet_HMR_0297_REV [cytosol] => 9-eicosenoic acid [cytosol] + ATP [cytosol] + CoA [cytosol] | several | - | ACSL3 | -
(reversible) (No2) | 0.000231481 prot_O14975 [extracellular] + pmet_HMR_0297_REV [cytosol] => 9-eicosenoic acid [cytosol] + ATP [cytosol] + CoA [cytosol] | several | - | SLC27A2 | -
(reversible) (No3) | 0.000231481 prot_P33121 [extracellular] + pmet_HMR_0297_REV [cytosol] => 9-eicosenoic acid [cytosol] + ATP [cytosol] + CoA [cytosol] | several | - | ACSL1 | -
(reversible) (No1) | 0.00957854 prot_O95573 [extracellular] + pmet_HMR_0301_REV [cytosol] => (8Z,11Z)-eicosadienoyl-CoA [cytosol] + AMP [cytosol] + PPi [cytosol] | several | - | ACSL3 | -
(reversible) (No2) | 0.00957854 prot_O14975 [extracellular] + pmet_HMR_0301_REV [cytosol] => (8Z,11Z)-eicosadienoyl-CoA [cytosol] + AMP [cytosol] + PPi [cytosol] | several | - | SLC27A2 | -
(reversible) (No3) | 0.00957854 prot_P33121 [extracellular] + pmet_HMR_0301_REV [cytosol] => (8Z,11Z)-eicosadienoyl-CoA [cytosol] + AMP [cytosol] + PPi [cytosol] | several | - | ACSL1 | -
(reversible) (No1) | 0.00957854 prot_O95573 [extracellular] + pmet_HMR_0305_REV [cytosol] => (5Z,8Z,11Z)-eicosatrienoyl-CoA [cytosol] + AMP [cytosol] + PPi [cytosol] | several | - | ACSL3 | -
(reversible) (No2) | 0.00957854 prot_O14975 [extracellular] + pmet_HMR_0305_REV [cytosol] => (5Z,8Z,11Z)-eicosatrienoyl-CoA [cytosol] + AMP [cytosol] + PPi [cytosol] | several | - | SLC27A2 | -
(reversible) (No3) | 0.00957854 prot_P33121 [extracellular] + pmet_HMR_0305_REV [cytosol] => (5Z,8Z,11Z)-eicosatrienoyl-CoA [cytosol] + AMP [cytosol] + PPi [cytosol] | several | - | ACSL1 | -
(reversible) (No1) | 0.00957854 prot_O95573 [extracellular] + pmet_HMR_0309_REV [cytosol] => AMP [cytosol] + heneicosanoyl-CoA [cytosol] + PPi [cytosol] | several | - | ACSL3 | -
(reversible) (No2) | 0.00957854 prot_O14975 [extracellular] + pmet_HMR_0309_REV [cytosol] => AMP [cytosol] + heneicosanoyl-CoA [cytosol] + PPi [cytosol] | several | - | SLC27A2 | -
(reversible) (No3) | 0.00957854 prot_P33121 [extracellular] + pmet_HMR_0309_REV [cytosol] => AMP [cytosol] + heneicosanoyl-CoA [cytosol] + PPi [cytosol] | several | - | ACSL1 | -
(reversible) (No1) | 0.00957854 prot_O95573 [extracellular] + pmet_HMR_0313_REV [cytosol] => AMP [cytosol] + docosanoyl-CoA [cytosol] + PPi [cytosol] | several | - | ACSL3 | -
(reversible) (No2) | 0.00957854 prot_O14975 [extracellular] + pmet_HMR_0313_REV [cytosol] => AMP [cytosol] + docosanoyl-CoA [cytosol] + PPi [cytosol] | several | - | SLC27A2 | -
(reversible) (No3) | 0.00957854 prot_P33121 [extracellular] + pmet_HMR_0313_REV [cytosol] => AMP [cytosol] + docosanoyl-CoA [cytosol] + PPi [cytosol] | several | - | ACSL1 | -
(reversible) (No1) | 0.00957854 prot_O95573 [extracellular] + pmet_HMR_0319_REV [cytosol] => (13Z)-docosenoyl-CoA [cytosol] + AMP [cytosol] + PPi [cytosol] | several | - | ACSL3 | -
(reversible) (No2) | 0.00957854 prot_O14975 [extracellular] + pmet_HMR_0319_REV [cytosol] => (13Z)-docosenoyl-CoA [cytosol] + AMP [cytosol] + PPi [cytosol] | several | - | SLC27A2 | -
(reversible) (No3) | 0.00957854 prot_P33121 [extracellular] + pmet_HMR_0319_REV [cytosol] => (13Z)-docosenoyl-CoA [cytosol] + AMP [cytosol] + PPi [cytosol] | several | - | ACSL1 | -
(reversible) (No1) | 0.00957854 prot_O95573 [extracellular] + pmet_HMR_0323_REV [cytosol] => (11Z)-docosenoyl-CoA [cytosol] + AMP [cytosol] + PPi [cytosol] | several | - | ACSL3 | -
(reversible) (No2) | 0.00957854 prot_O14975 [extracellular] + pmet_HMR_0323_REV [cytosol] => (11Z)-docosenoyl-CoA [cytosol] + AMP [cytosol] + PPi [cytosol] | several | - | SLC27A2 | -
(reversible) (No3) | 0.00957854 prot_P33121 [extracellular] + pmet_HMR_0323_REV [cytosol] => (11Z)-docosenoyl-CoA [cytosol] + AMP [cytosol] + PPi [cytosol] | several | - | ACSL1 | -
(reversible) (No1) | 0.00957854 prot_O95573 [extracellular] + pmet_HMR_0327_REV [cytosol] => AMP [cytosol] + PPi [cytosol] + tricosanoyl-CoA [cytosol] | several | - | ACSL3 | -
(reversible) (No2) | 0.00957854 prot_O14975 [extracellular] + pmet_HMR_0327_REV [cytosol] => AMP [cytosol] + PPi [cytosol] + tricosanoyl-CoA [cytosol] | several | - | SLC27A2 | -
(reversible) (No3) | 0.00957854 prot_P33121 [extracellular] + pmet_HMR_0327_REV [cytosol] => AMP [cytosol] + PPi [cytosol] + tricosanoyl-CoA [cytosol] | several | - | ACSL1 | -
(reversible) (No1) | 0.00957854 prot_O95573 [extracellular] + pmet_HMR_0331_REV [cytosol] => AMP [cytosol] + PPi [cytosol] + tetracosanoyl-CoA [cytosol] | several | - | ACSL3 | -
(reversible) (No2) | 0.00957854 prot_O14975 [extracellular] + pmet_HMR_0331_REV [cytosol] => AMP [cytosol] + PPi [cytosol] + tetracosanoyl-CoA [cytosol] | several | - | SLC27A2 | -
(reversible) (No3) | 0.00957854 prot_P33121 [extracellular] + pmet_HMR_0331_REV [cytosol] => AMP [cytosol] + PPi [cytosol] + tetracosanoyl-CoA [cytosol] | several | - | ACSL1 | -
(reversible) (No1) | 0.00957854 prot_O95573 [extracellular] + pmet_HMR_0337_REV [cytosol] => (15Z)-tetracosenoyl-CoA [cytosol] + AMP [cytosol] + PPi [cytosol] | several | - | ACSL3 | -
(reversible) (No2) | 0.00957854 prot_O14975 [extracellular] + pmet_HMR_0337_REV [cytosol] => (15Z)-tetracosenoyl-CoA [cytosol] + AMP [cytosol] + PPi [cytosol] | several | - | SLC27A2 | -
(reversible) (No3) | 0.00957854 prot_P33121 [extracellular] + pmet_HMR_0337_REV [cytosol] => (15Z)-tetracosenoyl-CoA [cytosol] + AMP [cytosol] + PPi [cytosol] | several | - | ACSL1 | -
(reversible) (No1) | 0.00957854 prot_O95573 [extracellular] + pmet_HMR_0341_REV [cytosol] => AMP [cytosol] + hexacosanoyl-CoA [cytosol] + PPi [cytosol] | several | - | ACSL3 | -
(reversible) (No2) | 0.00957854 prot_O14975 [extracellular] + pmet_HMR_0341_REV [cytosol] => AMP [cytosol] + hexacosanoyl-CoA [cytosol] + PPi [cytosol] | several | - | SLC27A2 | -
(reversible) (No3) | 0.00957854 prot_P33121 [extracellular] + pmet_HMR_0341_REV [cytosol] => AMP [cytosol] + hexacosanoyl-CoA [cytosol] + PPi [cytosol] | several | - | ACSL1 | -
(reversible) (No1) | 0.00957854 prot_O95573 [extracellular] + pmet_HMR_0345_REV [cytosol] => AMP [cytosol] + hexacosenoyl-CoA [cytosol] + PPi [cytosol] | several | - | ACSL3 | -
(reversible) (No2) | 0.00957854 prot_O14975 [extracellular] + pmet_HMR_0345_REV [cytosol] => AMP [cytosol] + hexacosenoyl-CoA [cytosol] + PPi [cytosol] | several | - | SLC27A2 | -
(reversible) (No3) | 0.00957854 prot_P33121 [extracellular] + pmet_HMR_0345_REV [cytosol] => AMP [cytosol] + hexacosenoyl-CoA [cytosol] + PPi [cytosol] | several | - | ACSL1 | -
(reversible) (No1) | 0.00957854 prot_O95573 [extracellular] + pmet_HMR_0349_REV [cytosol] => AMP [cytosol] + linolenoyl-CoA [cytosol] + PPi [cytosol] | several | - | ACSL3 | -
(reversible) (No2) | 0.00957854 prot_O14975 [extracellular] + pmet_HMR_0349_REV [cytosol] => AMP [cytosol] + linolenoyl-CoA [cytosol] + PPi [cytosol] | several | - | SLC27A2 | -
(reversible) (No3) | 0.00957854 prot_P33121 [extracellular] + pmet_HMR_0349_REV [cytosol] => AMP [cytosol] + linolenoyl-CoA [cytosol] + PPi [cytosol] | several | - | ACSL1 | -
(reversible) (No1) | 0.00957854 prot_O95573 [extracellular] + pmet_HMR_0353_REV [cytosol] => (6Z,9Z,12Z,15Z)-octadecatetraenoyl-CoA [cytosol] + AMP [cytosol] + PPi [cytosol] | several | - | ACSL3 | -
(reversible) (No2) | 0.00957854 prot_O14975 [extracellular] + pmet_HMR_0353_REV [cytosol] => (6Z,9Z,12Z,15Z)-octadecatetraenoyl-CoA [cytosol] + AMP [cytosol] + PPi [cytosol] | several | - | SLC27A2 | -
(reversible) (No3) | 0.00957854 prot_P33121 [extracellular] + pmet_HMR_0353_REV [cytosol] => (6Z,9Z,12Z,15Z)-octadecatetraenoyl-CoA [cytosol] + AMP [cytosol] + PPi [cytosol] | several | - | ACSL1 | -
(reversible) (No1) | 0.00957854 prot_O95573 [extracellular] + pmet_HMR_0357_REV [cytosol] => (8Z,11Z,14Z,17Z)-eicosatetraenoyl-CoA [cytosol] + AMP [cytosol] + PPi [cytosol] | several | - | ACSL3 | -
(reversible) (No2) | 0.00957854 prot_O14975 [extracellular] + pmet_HMR_0357_REV [cytosol] => (8Z,11Z,14Z,17Z)-eicosatetraenoyl-CoA [cytosol] + AMP [cytosol] + PPi [cytosol] | several | - | SLC27A2 | -
(reversible) (No3) | 0.00957854 prot_P33121 [extracellular] + pmet_HMR_0357_REV [cytosol] => (8Z,11Z,14Z,17Z)-eicosatetraenoyl-CoA [cytosol] + AMP [cytosol] + PPi [cytosol] | several | - | ACSL1 | -
(reversible) (No1) | 0.00957854 prot_O95573 [extracellular] + pmet_HMR_0361_REV [cytosol] => (5Z,8Z,11Z,14Z,17Z)-eicosapentaenoyl-CoA [cytosol] + AMP [cytosol] + PPi [cytosol] | several | - | ACSL3 | -
(reversible) (No2) | 0.00957854 prot_O14975 [extracellular] + pmet_HMR_0361_REV [cytosol] => (5Z,8Z,11Z,14Z,17Z)-eicosapentaenoyl-CoA [cytosol] + AMP [cytosol] + PPi [cytosol] | several | - | SLC27A2 | -
(reversible) (No3) | 0.00957854 prot_P33121 [extracellular] + pmet_HMR_0361_REV [cytosol] => (5Z,8Z,11Z,14Z,17Z)-eicosapentaenoyl-CoA [cytosol] + AMP [cytosol] + PPi [cytosol] | several | - | ACSL1 | -
(reversible) (No1) | 0.00957854 prot_O95573 [extracellular] + pmet_HMR_0365_REV [cytosol] => (7Z,10Z,13Z,16Z,19Z)-docosapentaenoyl-CoA [cytosol] + AMP [cytosol] + PPi [cytosol] | several | - | ACSL3 | -
(reversible) (No2) | 0.00957854 prot_O14975 [extracellular] + pmet_HMR_0365_REV [cytosol] => (7Z,10Z,13Z,16Z,19Z)-docosapentaenoyl-CoA [cytosol] + AMP [cytosol] + PPi [cytosol] | several | - | SLC27A2 | -
(reversible) (No3) | 0.00957854 prot_P33121 [extracellular] + pmet_HMR_0365_REV [cytosol] => (7Z,10Z,13Z,16Z,19Z)-docosapentaenoyl-CoA [cytosol] + AMP [cytosol] + PPi [cytosol] | several | - | ACSL1 | -
(reversible) (No1) | 0.000231481 prot_O95573 [extracellular] + pmet_HMR_0369_REV [cytosol] => (9Z,12Z,15Z,18Z,21Z)-TPA [cytosol] + ATP [cytosol] + CoA [cytosol] | several | - | ACSL3 | -
(reversible) (No2) | 0.000231481 prot_O14975 [extracellular] + pmet_HMR_0369_REV [cytosol] => (9Z,12Z,15Z,18Z,21Z)-TPA [cytosol] + ATP [cytosol] + CoA [cytosol] | several | - | SLC27A2 | -
(reversible) (No3) | 0.000231481 prot_P33121 [extracellular] + pmet_HMR_0369_REV [cytosol] => (9Z,12Z,15Z,18Z,21Z)-TPA [cytosol] + ATP [cytosol] + CoA [cytosol] | several | - | ACSL1 | -
(reversible) (No1) | 0.000231481 prot_O95573 [extracellular] + pmet_HMR_0373_REV [cytosol] => (6Z,9Z,12Z,15Z,18Z,21Z)-THA [cytosol] + ATP [cytosol] + CoA [cytosol] | several | - | ACSL3 | -
(reversible) (No2) | 0.000231481 prot_O14975 [extracellular] + pmet_HMR_0373_REV [cytosol] => (6Z,9Z,12Z,15Z,18Z,21Z)-THA [cytosol] + ATP [cytosol] + CoA [cytosol] | several | - | SLC27A2 | -
(reversible) (No3) | 0.000231481 prot_P33121 [extracellular] + pmet_HMR_0373_REV [cytosol] => (6Z,9Z,12Z,15Z,18Z,21Z)-THA [cytosol] + ATP [cytosol] + CoA [cytosol] | several | - | ACSL1 | -
(reversible) (No1) | 0.00957854 prot_O95573 [extracellular] + pmet_HMR_0377_REV [cytosol] => (4Z,7Z,10Z,13Z,16Z,19Z)-docosahexaenoyl-CoA [cytosol] + AMP [cytosol] + PPi [cytosol] | several | - | ACSL3 | -
(reversible) (No2) | 0.00957854 prot_O14975 [extracellular] + pmet_HMR_0377_REV [cytosol] => (4Z,7Z,10Z,13Z,16Z,19Z)-docosahexaenoyl-CoA [cytosol] + AMP [cytosol] + PPi [cytosol] | several | - | SLC27A2 | -
(reversible) (No3) | 0.00957854 prot_P33121 [extracellular] + pmet_HMR_0377_REV [cytosol] => (4Z,7Z,10Z,13Z,16Z,19Z)-docosahexaenoyl-CoA [cytosol] + AMP [cytosol] + PPi [cytosol] | several | - | ACSL1 | -
(reversible) (No1) | 0.000231481 prot_O95573 [extracellular] + pmet_HMR_0381_REV [cytosol] => (11Z,14Z,17Z)-eicosatrienoic acid [cytosol] + ATP [cytosol] + CoA [cytosol] | several | - | ACSL3 | -
(reversible) (No2) | 0.000231481 prot_O14975 [extracellular] + pmet_HMR_0381_REV [cytosol] => (11Z,14Z,17Z)-eicosatrienoic acid [cytosol] + ATP [cytosol] + CoA [cytosol] | several | - | SLC27A2 | -
(reversible) (No3) | 0.000231481 prot_P33121 [extracellular] + pmet_HMR_0381_REV [cytosol] => (11Z,14Z,17Z)-eicosatrienoic acid [cytosol] + ATP [cytosol] + CoA [cytosol] | several | - | ACSL1 | -
(reversible) (No1) | 0.000231481 prot_O95573 [extracellular] + pmet_HMR_0385_REV [cytosol] => 13,16,19-docosatrienoic acid [cytosol] + ATP [cytosol] + CoA [cytosol] | several | - | ACSL3 | -
(reversible) (No2) | 0.000231481 prot_O14975 [extracellular] + pmet_HMR_0385_REV [cytosol] => 13,16,19-docosatrienoic acid [cytosol] + ATP [cytosol] + CoA [cytosol] | several | - | SLC27A2 | -
(reversible) (No3) | 0.000231481 prot_P33121 [extracellular] + pmet_HMR_0385_REV [cytosol] => 13,16,19-docosatrienoic acid [cytosol] + ATP [cytosol] + CoA [cytosol] | several | - | ACSL1 | -
(reversible) (No1) | 0.000231481 prot_O95573 [extracellular] + pmet_HMR_0389_REV [cytosol] => 10,13,16,19-docosatetraenoic acid [cytosol] + ATP [cytosol] + CoA [cytosol] | several | - | ACSL3 | -
(reversible) (No2) | 0.000231481 prot_O14975 [extracellular] + pmet_HMR_0389_REV [cytosol] => 10,13,16,19-docosatetraenoic acid [cytosol] + ATP [cytosol] + CoA [cytosol] | several | - | SLC27A2 | -
(reversible) (No3) | 0.000231481 prot_P33121 [extracellular] + pmet_HMR_0389_REV [cytosol] => 10,13,16,19-docosatetraenoic acid [cytosol] + ATP [cytosol] + CoA [cytosol] | several | - | ACSL1 | -
(reversible) (No1) | 0.000231481 prot_O95573 [extracellular] + pmet_HMR_0393_REV [cytosol] => 12,15,18,21-tetracosatetraenoic acid [cytosol] + ATP [cytosol] + CoA [cytosol] | several | - | ACSL3 | -
(reversible) (No2) | 0.000231481 prot_O14975 [extracellular] + pmet_HMR_0393_REV [cytosol] => 12,15,18,21-tetracosatetraenoic acid [cytosol] + ATP [cytosol] + CoA [cytosol] | several | - | SLC27A2 | -
(reversible) (No3) | 0.000231481 prot_P33121 [extracellular] + pmet_HMR_0393_REV [cytosol] => 12,15,18,21-tetracosatetraenoic acid [cytosol] + ATP [cytosol] + CoA [cytosol] | several | - | ACSL1 | -
(reversible) (No1) | 0.00957854 prot_O95573 [extracellular] + pmet_HMR_0397_REV [cytosol] => AMP [cytosol] + linoleoyl-CoA [cytosol] + PPi [cytosol] | several | - | ACSL3 | -
(reversible) (No2) | 0.00957854 prot_O14975 [extracellular] + pmet_HMR_0397_REV [cytosol] => AMP [cytosol] + linoleoyl-CoA [cytosol] + PPi [cytosol] | several | - | SLC27A2 | -
(reversible) (No3) | 0.00957854 prot_P33121 [extracellular] + pmet_HMR_0397_REV [cytosol] => AMP [cytosol] + linoleoyl-CoA [cytosol] + PPi [cytosol] | several | - | ACSL1 | -
(reversible) (No1) | 0.00957854 prot_O95573 [extracellular] + pmet_HMR_0401_REV [cytosol] => AMP [cytosol] + gamma-linolenoyl-CoA [cytosol] + PPi [cytosol] | several | - | ACSL3 | -
(reversible) (No2) | 0.00957854 prot_O14975 [extracellular] + pmet_HMR_0401_REV [cytosol] => AMP [cytosol] + gamma-linolenoyl-CoA [cytosol] + PPi [cytosol] | several | - | SLC27A2 | -
(reversible) (No3) | 0.00957854 prot_P33121 [extracellular] + pmet_HMR_0401_REV [cytosol] => AMP [cytosol] + gamma-linolenoyl-CoA [cytosol] + PPi [cytosol] | several | - | ACSL1 | -
(reversible) (No1) | 0.00957854 prot_O95573 [extracellular] + pmet_HMR_0405_REV [cytosol] => AMP [cytosol] + dihomo-gamma-linolenoyl-CoA [cytosol] + PPi [cytosol] | several | - | ACSL3 | -
(reversible) (No2) | 0.00957854 prot_O14975 [extracellular] + pmet_HMR_0405_REV [cytosol] => AMP [cytosol] + dihomo-gamma-linolenoyl-CoA [cytosol] + PPi [cytosol] | several | - | SLC27A2 | -
(reversible) (No3) | 0.00957854 prot_P33121 [extracellular] + pmet_HMR_0405_REV [cytosol] => AMP [cytosol] + dihomo-gamma-linolenoyl-CoA [cytosol] + PPi [cytosol] | several | - | ACSL1 | -
(reversible) (No1) | 0.00957854 prot_O95573 [extracellular] + pmet_HMR_0409_REV [cytosol] => AMP [cytosol] + arachidonyl-CoA [cytosol] + PPi [cytosol] | several | - | ACSL3 | -
(reversible) (No2) | 0.00957854 prot_O14975 [extracellular] + pmet_HMR_0409_REV [cytosol] => AMP [cytosol] + arachidonyl-CoA [cytosol] + PPi [cytosol] | several | - | SLC27A2 | -
(reversible) (No3) | 0.00957854 prot_P33121 [extracellular] + pmet_HMR_0409_REV [cytosol] => AMP [cytosol] + arachidonyl-CoA [cytosol] + PPi [cytosol] | several | - | ACSL1 | -
(reversible) (No1) | 0.00957854 prot_O95573 [extracellular] + pmet_HMR_0413_REV [cytosol] => (7Z,10Z,13Z,16Z)-docosatetraenoyl-CoA [cytosol] + AMP [cytosol] + PPi [cytosol] | several | - | ACSL3 | -
(reversible) (No2) | 0.00957854 prot_O14975 [extracellular] + pmet_HMR_0413_REV [cytosol] => (7Z,10Z,13Z,16Z)-docosatetraenoyl-CoA [cytosol] + AMP [cytosol] + PPi [cytosol] | several | - | SLC27A2 | -
(reversible) (No3) | 0.00957854 prot_P33121 [extracellular] + pmet_HMR_0413_REV [cytosol] => (7Z,10Z,13Z,16Z)-docosatetraenoyl-CoA [cytosol] + AMP [cytosol] + PPi [cytosol] | several | - | ACSL1 | -
(reversible) (No1) | 0.000231481 prot_O95573 [extracellular] + pmet_HMR_0417_REV [cytosol] => (9Z,12Z,15Z,18Z)-TTA [cytosol] + ATP [cytosol] + CoA [cytosol] | several | - | ACSL3 | -
(reversible) (No2) | 0.000231481 prot_O14975 [extracellular] + pmet_HMR_0417_REV [cytosol] => (9Z,12Z,15Z,18Z)-TTA [cytosol] + ATP [cytosol] + CoA [cytosol] | several | - | SLC27A2 | -
(reversible) (No3) | 0.000231481 prot_P33121 [extracellular] + pmet_HMR_0417_REV [cytosol] => (9Z,12Z,15Z,18Z)-TTA [cytosol] + ATP [cytosol] + CoA [cytosol] | several | - | ACSL1 | -
(reversible) (No1) | 0.000231481 prot_O95573 [extracellular] + pmet_HMR_0421_REV [cytosol] => (6Z,9Z,12Z,15Z,18Z)-TPA [cytosol] + ATP [cytosol] + CoA [cytosol] | several | - | ACSL3 | -
(reversible) (No2) | 0.000231481 prot_O14975 [extracellular] + pmet_HMR_0421_REV [cytosol] => (6Z,9Z,12Z,15Z,18Z)-TPA [cytosol] + ATP [cytosol] + CoA [cytosol] | several | - | SLC27A2 | -
(reversible) (No3) | 0.000231481 prot_P33121 [extracellular] + pmet_HMR_0421_REV [cytosol] => (6Z,9Z,12Z,15Z,18Z)-TPA [cytosol] + ATP [cytosol] + CoA [cytosol] | several | - | ACSL1 | -
(reversible) (No1) | 0.000231481 prot_O95573 [extracellular] + pmet_HMR_0425_REV [cytosol] => (4Z,7Z,10Z,13Z,16Z)-DPA [cytosol] + ATP [cytosol] + CoA [cytosol] | several | - | ACSL3 | -
(reversible) (No2) | 0.000231481 prot_O14975 [extracellular] + pmet_HMR_0425_REV [cytosol] => (4Z,7Z,10Z,13Z,16Z)-DPA [cytosol] + ATP [cytosol] + CoA [cytosol] | several | - | SLC27A2 | -
(reversible) (No3) | 0.000231481 prot_P33121 [extracellular] + pmet_HMR_0425_REV [cytosol] => (4Z,7Z,10Z,13Z,16Z)-DPA [cytosol] + ATP [cytosol] + CoA [cytosol] | several | - | ACSL1 | -
(reversible) (No1) | 0.000231481 prot_O95573 [extracellular] + pmet_HMR_0429_REV [cytosol] => (11Z,14Z)-eicosadienoic acid [cytosol] + ATP [cytosol] + CoA [cytosol] | several | - | ACSL3 | -
(reversible) (No2) | 0.000231481 prot_O14975 [extracellular] + pmet_HMR_0429_REV [cytosol] => (11Z,14Z)-eicosadienoic acid [cytosol] + ATP [cytosol] + CoA [cytosol] | several | - | SLC27A2 | -
(reversible) (No3) | 0.000231481 prot_P33121 [extracellular] + pmet_HMR_0429_REV [cytosol] => (11Z,14Z)-eicosadienoic acid [cytosol] + ATP [cytosol] + CoA [cytosol] | several | - | ACSL1 | -
(reversible) (No1) | 0.000231481 prot_O95573 [extracellular] + pmet_HMR_0433_REV [cytosol] => (13Z,16Z)-docosadienoic acid [cytosol] + ATP [cytosol] + CoA [cytosol] | several | - | ACSL3 | -
(reversible) (No2) | 0.000231481 prot_O14975 [extracellular] + pmet_HMR_0433_REV [cytosol] => (13Z,16Z)-docosadienoic acid [cytosol] + ATP [cytosol] + CoA [cytosol] | several | - | SLC27A2 | -
(reversible) (No3) | 0.000231481 prot_P33121 [extracellular] + pmet_HMR_0433_REV [cytosol] => (13Z,16Z)-docosadienoic acid [cytosol] + ATP [cytosol] + CoA [cytosol] | several | - | ACSL1 | -
(reversible) (No1) | 0.00957854 prot_O95573 [extracellular] + pmet_HMR_0437_REV [cytosol] => 10,13,16-docosatrienoyl-CoA [cytosol] + AMP [cytosol] + PPi [cytosol] | several | - | ACSL3 | -
(reversible) (No2) | 0.00957854 prot_O14975 [extracellular] + pmet_HMR_0437_REV [cytosol] => 10,13,16-docosatrienoyl-CoA [cytosol] + AMP [cytosol] + PPi [cytosol] | several | - | SLC27A2 | -
(reversible) (No3) | 0.00957854 prot_P33121 [extracellular] + pmet_HMR_0437_REV [cytosol] => 10,13,16-docosatrienoyl-CoA [cytosol] + AMP [cytosol] + PPi [cytosol] | several | - | ACSL1 | -
(reversible) (No1) | 0.00957854 prot_O95573 [extracellular] + pmet_HMR_2942_REV [endoplasmic reticulum] => AMP [endoplasmic reticulum] + lauroyl-CoA [endoplasmic reticulum] + PPi [endoplasmic reticulum] | several | - | ACSL3 | -
(reversible) (No2) | 0.00957854 prot_O14975 [extracellular] + pmet_HMR_2942_REV [endoplasmic reticulum] => AMP [endoplasmic reticulum] + lauroyl-CoA [endoplasmic reticulum] + PPi [endoplasmic reticulum] | several | - | SLC27A2 | -
(reversible) (No3) | 0.00957854 prot_P33121 [extracellular] + pmet_HMR_2942_REV [endoplasmic reticulum] => AMP [endoplasmic reticulum] + lauroyl-CoA [endoplasmic reticulum] + PPi [endoplasmic reticulum] | several | - | ACSL1 | -
(reversible) (No1) | 0.00957854 prot_O95573 [extracellular] + pmet_HMR_2943_REV [endoplasmic reticulum] => AMP [endoplasmic reticulum] + PPi [endoplasmic reticulum] + tridecanoyl-CoA [endoplasmic reticulum] | several | - | ACSL3 | -
(reversible) (No2) | 0.00957854 prot_O14975 [extracellular] + pmet_HMR_2943_REV [endoplasmic reticulum] => AMP [endoplasmic reticulum] + PPi [endoplasmic reticulum] + tridecanoyl-CoA [endoplasmic reticulum] | several | - | SLC27A2 | -
(reversible) (No3) | 0.00957854 prot_P33121 [extracellular] + pmet_HMR_2943_REV [endoplasmic reticulum] => AMP [endoplasmic reticulum] + PPi [endoplasmic reticulum] + tridecanoyl-CoA [endoplasmic reticulum] | several | - | ACSL1 | -
(reversible) (No1) | 0.00957854 prot_O95573 [extracellular] + pmet_HMR_2944_REV [endoplasmic reticulum] => AMP [endoplasmic reticulum] + myristoyl-CoA [endoplasmic reticulum] + PPi [endoplasmic reticulum] | several | - | ACSL3 | -
(reversible) (No2) | 0.00957854 prot_O14975 [extracellular] + pmet_HMR_2944_REV [endoplasmic reticulum] => AMP [endoplasmic reticulum] + myristoyl-CoA [endoplasmic reticulum] + PPi [endoplasmic reticulum] | several | - | SLC27A2 | -
(reversible) (No3) | 0.00957854 prot_P33121 [extracellular] + pmet_HMR_2944_REV [endoplasmic reticulum] => AMP [endoplasmic reticulum] + myristoyl-CoA [endoplasmic reticulum] + PPi [endoplasmic reticulum] | several | - | ACSL1 | -
(reversible) (No1) | 0.00957854 prot_O95573 [extracellular] + pmet_HMR_2945_REV [endoplasmic reticulum] => 5-tetradecenoyl-CoA [endoplasmic reticulum] + AMP [endoplasmic reticulum] + PPi [endoplasmic reticulum] | several | - | ACSL3 | -
(reversible) (No2) | 0.00957854 prot_O14975 [extracellular] + pmet_HMR_2945_REV [endoplasmic reticulum] => 5-tetradecenoyl-CoA [endoplasmic reticulum] + AMP [endoplasmic reticulum] + PPi [endoplasmic reticulum] | several | - | SLC27A2 | -
(reversible) (No3) | 0.00957854 prot_P33121 [extracellular] + pmet_HMR_2945_REV [endoplasmic reticulum] => 5-tetradecenoyl-CoA [endoplasmic reticulum] + AMP [endoplasmic reticulum] + PPi [endoplasmic reticulum] | several | - | ACSL1 | -
(reversible) (No1) | 0.000231481 prot_O95573 [extracellular] + pmet_HMR_2946_REV [endoplasmic reticulum] => (9E)-tetradecenoic acid [endoplasmic reticulum] + ATP [endoplasmic reticulum] + CoA [endoplasmic reticulum] | several | - | ACSL3 | -
(reversible) (No2) | 0.000231481 prot_O14975 [extracellular] + pmet_HMR_2946_REV [endoplasmic reticulum] => (9E)-tetradecenoic acid [endoplasmic reticulum] + ATP [endoplasmic reticulum] + CoA [endoplasmic reticulum] | several | - | SLC27A2 | -
(reversible) (No3) | 0.000231481 prot_P33121 [extracellular] + pmet_HMR_2946_REV [endoplasmic reticulum] => (9E)-tetradecenoic acid [endoplasmic reticulum] + ATP [endoplasmic reticulum] + CoA [endoplasmic reticulum] | several | - | ACSL1 | -
(reversible) (No1) | 0.000231481 prot_O95573 [extracellular] + pmet_HMR_2947_REV [endoplasmic reticulum] => (7Z)-tetradecenoic acid [endoplasmic reticulum] + ATP [endoplasmic reticulum] + CoA [endoplasmic reticulum] | several | - | ACSL3 | -
(reversible) (No2) | 0.000231481 prot_O14975 [extracellular] + pmet_HMR_2947_REV [endoplasmic reticulum] => (7Z)-tetradecenoic acid [endoplasmic reticulum] + ATP [endoplasmic reticulum] + CoA [endoplasmic reticulum] | several | - | SLC27A2 | -
(reversible) (No3) | 0.000231481 prot_P33121 [extracellular] + pmet_HMR_2947_REV [endoplasmic reticulum] => (7Z)-tetradecenoic acid [endoplasmic reticulum] + ATP [endoplasmic reticulum] + CoA [endoplasmic reticulum] | several | - | ACSL1 | -
(reversible) (No1) | 0.00957854 prot_O95573 [extracellular] + pmet_HMR_2948_REV [endoplasmic reticulum] => AMP [endoplasmic reticulum] + pentadecanoyl-CoA [endoplasmic reticulum] + PPi [endoplasmic reticulum] | several | - | ACSL3 | -
(reversible) (No2) | 0.00957854 prot_O14975 [extracellular] + pmet_HMR_2948_REV [endoplasmic reticulum] => AMP [endoplasmic reticulum] + pentadecanoyl-CoA [endoplasmic reticulum] + PPi [endoplasmic reticulum] | several | - | SLC27A2 | -
(reversible) (No3) | 0.00957854 prot_P33121 [extracellular] + pmet_HMR_2948_REV [endoplasmic reticulum] => AMP [endoplasmic reticulum] + pentadecanoyl-CoA [endoplasmic reticulum] + PPi [endoplasmic reticulum] | several | - | ACSL1 | -
(reversible) (No1) | 0.00957854 prot_O95573 [extracellular] + pmet_HMR_2949_REV [endoplasmic reticulum] => AMP [endoplasmic reticulum] + palmitoyl-CoA [endoplasmic reticulum] + PPi [endoplasmic reticulum] | several | - | ACSL3 | -
(reversible) (No2) | 0.00957854 prot_O14975 [extracellular] + pmet_HMR_2949_REV [endoplasmic reticulum] => AMP [endoplasmic reticulum] + palmitoyl-CoA [endoplasmic reticulum] + PPi [endoplasmic reticulum] | several | - | SLC27A2 | -
(reversible) (No3) | 0.00957854 prot_P33121 [extracellular] + pmet_HMR_2949_REV [endoplasmic reticulum] => AMP [endoplasmic reticulum] + palmitoyl-CoA [endoplasmic reticulum] + PPi [endoplasmic reticulum] | several | - | ACSL1 | -
(reversible) (No1) | 0.00957854 prot_O95573 [extracellular] + pmet_HMR_2951_REV [endoplasmic reticulum] => 7-hexadecenoyl-CoA [endoplasmic reticulum] + AMP [endoplasmic reticulum] + PPi [endoplasmic reticulum] | several | - | ACSL3 | -
(reversible) (No2) | 0.00957854 prot_O14975 [extracellular] + pmet_HMR_2951_REV [endoplasmic reticulum] => 7-hexadecenoyl-CoA [endoplasmic reticulum] + AMP [endoplasmic reticulum] + PPi [endoplasmic reticulum] | several | - | SLC27A2 | -
(reversible) (No3) | 0.00957854 prot_P33121 [extracellular] + pmet_HMR_2951_REV [endoplasmic reticulum] => 7-hexadecenoyl-CoA [endoplasmic reticulum] + AMP [endoplasmic reticulum] + PPi [endoplasmic reticulum] | several | - | ACSL1 | -
(reversible) (No1) | 0.00957854 prot_O95573 [extracellular] + pmet_HMR_2952_REV [endoplasmic reticulum] => AMP [endoplasmic reticulum] + palmitoleoyl-CoA [endoplasmic reticulum] + PPi [endoplasmic reticulum] | several | - | ACSL3 | -
(reversible) (No2) | 0.00957854 prot_O14975 [extracellular] + pmet_HMR_2952_REV [endoplasmic reticulum] => AMP [endoplasmic reticulum] + palmitoleoyl-CoA [endoplasmic reticulum] + PPi [endoplasmic reticulum] | several | - | SLC27A2 | -
(reversible) (No3) | 0.00957854 prot_P33121 [extracellular] + pmet_HMR_2952_REV [endoplasmic reticulum] => AMP [endoplasmic reticulum] + palmitoleoyl-CoA [endoplasmic reticulum] + PPi [endoplasmic reticulum] | several | - | ACSL1 | -
(reversible) (No1) | 0.00957854 prot_O95573 [extracellular] + pmet_HMR_2954_REV [endoplasmic reticulum] => AMP [endoplasmic reticulum] + heptadecanoyl-CoA [endoplasmic reticulum] + PPi [endoplasmic reticulum] | several | - | ACSL3 | -
(reversible) (No2) | 0.00957854 prot_O14975 [extracellular] + pmet_HMR_2954_REV [endoplasmic reticulum] => AMP [endoplasmic reticulum] + heptadecanoyl-CoA [endoplasmic reticulum] + PPi [endoplasmic reticulum] | several | - | SLC27A2 | -
(reversible) (No3) | 0.00957854 prot_P33121 [extracellular] + pmet_HMR_2954_REV [endoplasmic reticulum] => AMP [endoplasmic reticulum] + heptadecanoyl-CoA [endoplasmic reticulum] + PPi [endoplasmic reticulum] | several | - | ACSL1 | -
(reversible) (No1) | 0.000231481 prot_O95573 [extracellular] + pmet_HMR_2955_REV [endoplasmic reticulum] => (10Z)-heptadecenoic acid [endoplasmic reticulum] + ATP [endoplasmic reticulum] + CoA [endoplasmic reticulum] | several | - | ACSL3 | -